AGORA2 Enterococcus faecalis TX0043: Glutamate metabolism
Organism: Enterococcus faecalis TX0043
9 reactions and 12 genes.

1. D-Glutamate hydro-lyase (cyclizing)
   D-Glutamate ⇌ 5-Oxo-D-proline + H2O  (cytosol)
   Genes: HMPREF9503_RS10610 or WP_002377412.1

2. glutamate racemase, EC 5.1.1.3
   D-Glutamate ⇌ L-glutamate  (cytosol)
   Genes: 749500.3.816.peg

3. L-Alanine Transaminase, EC 2.6.1.2
   2-Oxoglutarate + L-alanine ⇌ L-glutamate + Pyruvate  (cytosol)
   Genes: 749500.3.1631.peg

4. ATP:L-glutamate 1-phosphotransferase
   ATP + L-glutamate + H+ ⇌ ADP + L-Glutamyl 1-phosphate  (cytosol)
   Genes: HMPREF9503_RS05070 or WP_002398623.1

5. Glutamine Synthetase, EC 6.3.1.2
   ATP + L-glutamate + Ammonium → ADP + L-glutamine + H+ + phosphate  (cytosol)
   Genes: 749500.3.234_18.peg

6. L-Glutamate:NADP+ oxidoreductase (transaminating), EC 1.4.1.13
   2 L-glutamate + NADP+ ⇌ 2-Oxoglutarate + L-glutamine + H+ + NADPH  (cytosol)
   Genes: (HMPREF9503_RS12785 or HMPREF9503_RS12685) and unknown gene

7. glutamate dehydrogenase (NADP), EC 1.4.1.4
   L-glutamate + H2O + NADP+ ⇌ 2-Oxoglutarate + H+ + NADPH + Ammonium  (cytosol)
   Genes: 749500.3.1524_8.peg

8. glutamate synthase (NADH2), EC 1.4.1.13
   2-Oxoglutarate + L-glutamine + H+ + NADH → 2 L-glutamate + NAD+  (cytosol)
   Genes: 749500.3.1848_2.peg or 749500.3.1869_2.peg

9. 1-pyrroline-5-carboxylate dehydrogenase, EC 1.5.1.12
   1-Pyrroline-5-carboxylate + 2 H2O + NAD+ → L-glutamate + H+ + NADH  (cytosol)

Genes: 749500.3.1631.peg, HMPREF9503_RS05070, WP_002398623.1, 749500.3.234_18.peg, 749500.3.1524_8.peg, HMPREF9503_RS10610, WP_002377412.1, HMPREF9503_RS12785, HMPREF9503_RS12685, 749500.3.816.peg, 749500.3.1848_2.peg, 749500.3.1869_2.peg